One subsystem of AGORA2 Escherichia coli XH140A, a genome-scale metabolic model of Escherichia coli XH140A, version 2.01: 190 reactions and 28 genes (part 1 of 2).

1. 14-methyl-hexa-decanoyl-ACP[acyl-carrier-protein] transferase, EC 2.3.1.180
   14-methyl-hexa-decanoyl-ACP + CoA <=> acyl carrier protein + fa12coa,Anteiso-C17:0 CoA Anteisoheptadecanoyl-CoA  (cytosol)
   Genes: IAE_RS13745

2. 2-methylbutanoyl-CoA[acyl-carrier-protein] transferase, EC 2.3.1.180
   2-methylbutanoyl-CoA(4-) + acyl carrier protein <=> 2-methylbutanoyl-ACP,2-methylbutyryl-ACP + CoA  (cytosol)
   Genes: IAE_RS13745

3. 12-methyl-tetra-decanoyl-ACP[acyl-carrier-protein] transferase, EC 2.3.1.180
   12-methyl-tetra-decanoyl-ACP + CoA <=> acyl carrier protein + fa4coa,Anteiso-C15:0 CoA Anteisopentadecanoyl-CoA  (cytosol)
   Genes: IAE_RS13745

4. 2-methylpropionyl-CoA[acyl-carrier-protein] transferase, EC 2.3.1.180
   acyl carrier protein + isobutyryl-CoA(4-) <=> 2-methylpropionyl-ACP,isobutyryl-ACP + CoA  (cytosol)
   Genes: IAE_RS13745

5. 14-methyl-pentadecanoyl-ACP[acyl-carrier-protein] transferase, EC 2.3.1.180
   14-methyl-pentadecanoyl-ACP + CoA <=> acyl carrier protein + fa6coa,Iso-C16:0 CoA Isohexadecanoyl-CoA  (cytosol)
   Genes: IAE_RS13745

6. 15-methyl-hexa-decanoyl-ACP[acyl-carrier-protein] transferase, EC 2.3.1.180
   15-methyl-hexa-decanoyl-ACP + CoA <=> acyl carrier protein + fa11coa, Iso-C17:0 CoA Isoheptadecanoyl-CoA  (cytosol)
   Genes: IAE_RS13745

7. 13-methyl-tetra-decanoyl-ACP[acyl-carrier-protein] transferase, EC 2.3.1.180
   13-methyl-tetra-decanoyl-ACP + CoA <=> acyl carrier protein + fa3coa,Iso-C15:0 CoA Isopentadecanoyl-CoA  (cytosol)
   Genes: IAE_RS13745

8. 12-methyl-tridecanoyl-ACP[acyl-carrier-protein] transferase, EC 2.3.1.180
   12-methyl-tridecanoyl-ACP + CoA <=> acyl carrier protein + fa1coa,Iso-C14:0 CoA Isotetradecanoyl-CoA  (cytosol)
   Genes: IAE_RS13745

9. 3-methylbutanoyl-CoA[acyl-carrier-protein] transferase, EC 2.3.1.180
   acyl carrier protein + Isovaleryl-CoA <=> 3-methylbutanoyl-ACP,isovaleryl-ACP + CoA  (cytosol)
   Genes: IAE_RS13745

10. hexadecanoyl-ACP[acyl-carrier-protein] transferase, EC 2.3.1.180
   CoA + Palmitoyl-ACP (n-C16:0ACP) <=> acyl carrier protein + Palmitoyl-CoA (n-C16:0CoA)  (cytosol)
   Genes: IAE_RS13745

11. stearyl-ACP[acyl-carrier-protein] transferase, EC 2.3.1.180
   CoA + Octadecanoyl-ACP (n-C18:0ACP) <=> acyl carrier protein + Stearoyl-CoA (n-C18:0CoA)  (cytosol)
   Genes: IAE_RS13745

12. tetradecanoyl-ACP[acyl-carrier-protein] transferase, EC 2.3.1.180
   CoA + Myristoyl-ACP (n-C14:0ACP) <=> acyl carrier protein + Tetradecanoyl-CoA (n-C14:0CoA)  (cytosol)
   Genes: IAE_RS13745

13. myristoyl-1-acylglycerol-3-phosphate O-acyltransferase, EC 2.3.1.51
   1-tetradecanoyl-sn-glycerol 3-phosphate + Tetradecanoyl-CoA (n-C14:0CoA) => CoA + 1,2-ditetradecanoyl-sn-glycerol 3-phosphate  (cytosol)
   Genes: IAE_RS06080

14. CDP-diacylglycerol synthetase (n-C14:0), EC 2.7.7.41
   CTP + H+ + 1,2-ditetradecanoyl-sn-glycerol 3-phosphate => CDP-1,2-ditetradecanoylglycerol + Diphosphate  (cytosol)
   Genes: IAE_RS16390 or IAE_RS06230

15. CDP-Diacylglycerol pyrophostatase (n-C14:0), EC 3.6.1.26
   CDP-1,2-ditetradecanoylglycerol + H2O => CMP + 2 H+ + 1,2-ditetradecanoyl-sn-glycerol 3-phosphate  (cytosol)
   Genes: IAE_RS12740

16. Phosphatidylglycerol synthase (n-C14:0), EC 2.7.8.5
   CDP-1,2-ditetradecanoylglycerol + Glycerol 3-phosphate => CMP + H+ + Phosphatidylglycerophosphate (ditetradecanoyl, n-C14:0)  (cytosol)
   Genes: IAE_RS06225 or IAE_RS19375

17. phosphatidylglycerol phosphate phosphatase (n-C14:0), EC 3.1.3.27
   H2O + Phosphatidylglycerophosphate (ditetradecanoyl, n-C14:0) => Phosphatidylglycerol (ditetradecanoyl, n-C14:0) + phosphate  (cytosol)
   Genes: IAE_RS08675 or IAE_RS15340

18. myristoyl-cardiolipin synthase, EC 2.7.8.-
   2 Phosphatidylglycerol (ditetradecanoyl, n-C14:0) <=> cardiolipin (tetratetradecanoyl, n-C14:0) + Glycerol  (cytosol)
   Genes: IAE_RS11990 or IAE_RS15490

19. palmitoyl-cardiolipin synthase, EC 2.7.8.-
   2 Phosphatidylglycerol (dihexadecanoyl, n-C16:0) <=> cardiolipin (tetrahexadecanoyl, n-C16:0) + Glycerol  (cytosol)
   Genes: IAE_RS15490 or IAE_RS11990

20. stearoyl-cardiolipin synthase, EC 2.7.8.-
   2 Phosphatidylglycerol (dioctadecanoyl, n-C18:0) <=> cardiolipin (tetraoctadecanoyl, n-C18:0) + Glycerol  (cytosol)
   Genes: IAE_RS11990 or IAE_RS15490

21. anteisopentadecanoyl-cardiolipin synthase, EC 2.7.8.-
   2 Phosphatidylglycerol (12-methyl-tetradecanoyl, anteiso-C15) <=> cardiolipin (12-methyl-tetradecanoyl, anteiso-C15) + Glycerol  (cytosol)
   Genes: IAE_RS11990 or IAE_RS15490

22. anteisoheptadecanoyl-cardiolipin synthase, EC 2.7.8.-
   2 Phosphatidylglycerol (14-methyl-hexadecanoyl, anteiso-C17) <=> cardiolipin (14-methyl-hexadecanoyl, anteiso-C17) + Glycerol  (cytosol)
   Genes: IAE_RS15490 or IAE_RS11990

23. isotetradecanoyl-cardiolipin synthase, EC 2.7.8.-
   2 Phosphatidylglycerol (12-methyltridecanoyl, iso-C14) <=> cardiolipin (12-methyl-tridecanoyl, iso-C14) + Glycerol  (cytosol)
   Genes: IAE_RS15490 or IAE_RS11990

24. isopentadecanoyl-cardiolipin synthase, EC 2.7.8.-
   2 Phosphatidylglycerol (13-methyltetradecanoyl, iso-C15) <=> cardiolipin (13-methyl-tetradecanoyl, iso-C15) + Glycerol  (cytosol)
   Genes: IAE_RS11990 or IAE_RS15490

25. isohexadecanoyl-cardiolipin synthase, EC 2.7.8.-
   2 Phosphatidylglycerol (14-methylpentadecanoyl, iso-C16) <=> cardiolipin (14-methyl-pentadecanoyl, iso-C16) + Glycerol  (cytosol)
   Genes: IAE_RS15490 or IAE_RS11990

26. isoheptadecanoyl-cardiolipin synthase, EC 2.7.8.-
   2 Phosphatidylglycerol (15-methyl-hexadecanoyl, iso-C17) <=> cardiolipin (15-methyl-hexadecanoyl, iso-C17) + Glycerol  (cytosol)
   Genes: IAE_RS11990 or IAE_RS15490

27. Glycerol dehydrogenase, EC 1.1.1.6
   Glycerol + NAD+ => glycerone + H+ + NADH  (cytosol)
   Genes: IAE_RS12885 or IAE_RS05515

28. Glycerol Kinase, EC 2.7.1.30
   ATP + Glycerol => ADP + Glycerol 3-phosphate + H+  (cytosol)
   Genes: IAE_RS12780

29. glycerol-3-phosphate acyltransferase (C12:0), EC 2.3.1.15
   Dodecanoyl-ACP (n-C12:0ACP) + Glycerol 3-phosphate => 1-acyl-sn-glycerol 3-phosphate(2-) + acyl carrier protein  (cytosol)
   Genes: IAE_RS13265 or (IAE_RS13735 and IAE_RS02965)

30. 1-tetradecanoyl-sn-glycerol 3-phosphate O-acyltransferase (n-C12:0), EC 2.3.1.51
   1-acyl-sn-glycerol 3-phosphate(2-) + Dodecanoyl-ACP (n-C12:0ACP) => acyl carrier protein + 1,2-didodecanoyl-sn-glycerol 3-phosphate  (cytosol)
   Genes: IAE_RS06080

31. CDP-diacylglycerol synthetase (n-C12:0), EC 2.7.7.41
   CTP + H+ + 1,2-didodecanoyl-sn-glycerol 3-phosphate => CDP-1,2-didodecanoylglycerol + Diphosphate  (cytosol)
   Genes: IAE_RS06230 or IAE_RS16390

32. CDP-Diacylglycerol pyrophostatase (n-C12:0), EC 3.6.1.26
   CDP-1,2-didodecanoylglycerol + H2O => CMP + 2 H+ + 1,2-didodecanoyl-sn-glycerol 3-phosphate  (cytosol)
   Genes: IAE_RS12740

33. Phosphatidylglycerol synthase (n-C12:0), EC 2.7.8.5
   CDP-1,2-didodecanoylglycerol + Glycerol 3-phosphate => CMP + H+ + Phosphatidylglycerophosphate (didodecanoyl, n-C12:0)  (cytosol)
   Genes: IAE_RS06225 or IAE_RS19375

34. phosphatidylglycerol phosphate phosphatase (n-C14:0), EC 3.1.3.27
   H2O + Phosphatidylglycerophosphate (didodecanoyl, n-C12:0) => Phosphatidylglycerol (didodecanoyl, n-C12:0) + phosphate  (cytosol)
   Genes: IAE_RS08675 or IAE_RS15340

35. Phosphatidylserine syntase (n-C12:0), EC 2.7.8.8
   CDP-1,2-didodecanoylglycerol + L-serine => CMP + H+ + phosphatidylserine (didodecanoyl, n-C12:0)  (cytosol)
   Genes: IAE_RS19240

36. Phosphatidylserine decarboxylase (n-C12:0), EC 4.1.1.65
   H+ + phosphatidylserine (didodecanoyl, n-C12:0) => CO2 + phosphatidylethanolamine (didodecanoyl, n-C12:0)  (cytosol)
   Genes: IAE_RS14680

37. Lysophospholipase L1 (2-acylglycerophosphotidate, n-C12:0), EC 3.1.1.5
   1-acyl-sn-glycerol 3-phosphate(2-) + H2O => laurate + Glycerol 3-phosphate + H+  (cytosol)
   Genes: IAE_RS09165

38. glycerol-3-phosphate acyltransferase (C14:0), EC 2.3.1.15
   Glycerol 3-phosphate + Myristoyl-ACP (n-C14:0ACP) => 1-tetradecanoyl-sn-glycerol 3-phosphate + acyl carrier protein  (cytosol)
   Genes: IAE_RS13265 or (IAE_RS02965 and IAE_RS13735)

39. 1-tetradecanoyl-sn-glycerol 3-phosphate O-acyltransferase (n-C14:0), EC 2.3.1.51
   1-tetradecanoyl-sn-glycerol 3-phosphate + Myristoyl-ACP (n-C14:0ACP) => acyl carrier protein + 1,2-ditetradecanoyl-sn-glycerol 3-phosphate  (cytosol)
   Genes: IAE_RS06080

40. Lysophospholipase L1 (2-acylglycerophosphotidate, n-C14:0), EC 3.1.1.5
   1-tetradecanoyl-sn-glycerol 3-phosphate + H2O => Glycerol 3-phosphate + H+ + tetradecanoate (n-C14:0)  (cytosol)
   Genes: IAE_RS09165

41. glycerol-3-phosphate acyltransferase (C14:1), EC 2.3.1.15
   Glycerol 3-phosphate + cis-tetradec-7-enoyl-[acyl-carrier protein] (n-C14:1) => 1-tetradec-7-enoyl-sn-glycerol 3-phosphate + acyl carrier protein  (cytosol)
   Genes: IAE_RS13265 or (IAE_RS02965 and IAE_RS13735)

42. 1-tetradec-7-enoyl-sn-glycerol 3-phosphate O-acyltransferase (n-C14:1), EC 2.3.1.51
   1-tetradec-7-enoyl-sn-glycerol 3-phosphate + cis-tetradec-7-enoyl-[acyl-carrier protein] (n-C14:1) => acyl carrier protein + 1,2-ditetradec-7-enoyl-sn-glycerol 3-phosphate  (cytosol)
   Genes: IAE_RS06080

43. CDP-diacylglycerol synthetase (n-C14:1), EC 2.7.7.41
   CTP + H+ + 1,2-ditetradec-7-enoyl-sn-glycerol 3-phosphate => CDP-1,2-ditetradec-7-enoylglycerol + Diphosphate  (cytosol)
   Genes: IAE_RS16390 or IAE_RS06230

44. CDP-Diacylglycerol pyrophostatase (n-C14:1), EC 3.6.1.26
   CDP-1,2-ditetradec-7-enoylglycerol + H2O => CMP + 2 H+ + 1,2-ditetradec-7-enoyl-sn-glycerol 3-phosphate  (cytosol)
   Genes: IAE_RS12740

45. Phosphatidylglycerol synthase (n-C14:1), EC 2.7.8.5
   CDP-1,2-ditetradec-7-enoylglycerol + Glycerol 3-phosphate => CMP + H+ + Phosphatidylglycerophosphate (ditetradec-7-enoyl, n-C14:1)  (cytosol)
   Genes: IAE_RS06225 or IAE_RS19375

46. phosphatidylglycerol phosphate phosphatase (n-C14:1), EC 3.1.3.27
   H2O + Phosphatidylglycerophosphate (ditetradec-7-enoyl, n-C14:1) => Phosphatidylglycerol (ditetradec-7-enoyl, n-C14:1) + phosphate  (cytosol)
   Genes: IAE_RS08675 or IAE_RS15340

47. Phosphatidylserine syntase (n-C14:1), EC 2.7.8.8
   CDP-1,2-ditetradec-7-enoylglycerol + L-serine => CMP + H+ + phosphatidylserine (ditetradec-7-enoyl, n-C14:1)  (cytosol)
   Genes: IAE_RS19240

48. Phosphatidylserine decarboxylase (n-C14:1), EC 4.1.1.65
   H+ + phosphatidylserine (ditetradec-7-enoyl, n-C14:1) => CO2 + phosphatidylethanolamine (ditetradec-7-enoyl, n-C14:1)  (cytosol)
   Genes: IAE_RS14680

49. Lysophospholipase L1 (2-acylglycerophosphotidate, n-C14:1), EC 3.1.1.5
   1-tetradec-7-enoyl-sn-glycerol 3-phosphate + H2O => Glycerol 3-phosphate + H+ + tetradecenoate (n-C14:1)  (cytosol)
   Genes: IAE_RS09165

50. glycerol-3-phosphate acyltransferase (C16:0), EC 2.3.1.15
   Glycerol 3-phosphate + Palmitoyl-ACP (n-C16:0ACP) => 1-hexadecanoyl-sn-glycerol 3-phosphate + acyl carrier protein  (cytosol)
   Genes: IAE_RS13265 or (IAE_RS13735 and IAE_RS02965)

51. palmitoyl-1-acylglycerol-3-phosphate O-acyltransferase, EC 2.3.1.51
   1-hexadecanoyl-sn-glycerol 3-phosphate + Palmitoyl-CoA (n-C16:0CoA) => CoA + 1,2-dihexadecanoyl-sn-glycerol 3-phosphate  (cytosol)
   Genes: IAE_RS06080

52. CDP-diacylglycerol synthetase (n-C16:0), EC 2.7.7.41
   CTP + H+ + 1,2-dihexadecanoyl-sn-glycerol 3-phosphate => CDP-1,2-dihexadecanoylglycerol + Diphosphate  (cytosol)
   Genes: IAE_RS06230 or IAE_RS16390

53. CDP-Diacylglycerol pyrophostatase (n-C16:0), EC 3.6.1.26
   CDP-1,2-dihexadecanoylglycerol + H2O => CMP + 2 H+ + 1,2-dihexadecanoyl-sn-glycerol 3-phosphate  (cytosol)
   Genes: IAE_RS12740

54. Phosphatidylglycerol synthase (n-C16:0), EC 2.7.8.5
   CDP-1,2-dihexadecanoylglycerol + Glycerol 3-phosphate => CMP + H+ + Phosphatidylglycerophosphate (dihexadecanoyl, n-C16:0)  (cytosol)
   Genes: IAE_RS19375 or IAE_RS06225

55. phosphatidylglycerol phosphate phosphatase (n-C16:0), EC 3.1.3.27
   H2O + Phosphatidylglycerophosphate (dihexadecanoyl, n-C16:0) => Phosphatidylglycerol (dihexadecanoyl, n-C16:0) + phosphate  (cytosol)
   Genes: IAE_RS08675 or IAE_RS15340

56. Phosphatidylserine syntase (n-C16:0), EC 2.7.8.8
   CDP-1,2-dihexadecanoylglycerol + L-serine => CMP + H+ + phosphatidylserine (dihexadecanoyl, n-C16:0)  (cytosol)
   Genes: IAE_RS19240

57. Phosphatidylserine decarboxylase (n-C16:0), EC 4.1.1.65
   H+ + phosphatidylserine (dihexadecanoyl, n-C16:0) => CO2 + phosphatidylethanolamine (dihexadecanoyl, n-C16:0)  (cytosol)
   Genes: IAE_RS14680

58. 1-hexadecanoyl-sn-glycerol 3-phosphate O-acyltransferase (n-C16:0), EC 2.3.1.51
   1-hexadecanoyl-sn-glycerol 3-phosphate + Palmitoyl-ACP (n-C16:0ACP) => acyl carrier protein + 1,2-dihexadecanoyl-sn-glycerol 3-phosphate  (cytosol)
   Genes: IAE_RS06080

59. Lysophospholipase L1 (2-acylglycerophosphotidate, n-C16:0), EC 3.1.1.5
   1-hexadecanoyl-sn-glycerol 3-phosphate + H2O => Glycerol 3-phosphate + H+ + Hexadecanoate (n-C16:0)  (cytosol)
   Genes: IAE_RS09165

60. glycerol-3-phosphate acyltransferase (C16:1), EC 2.3.1.15
   Glycerol 3-phosphate + cis-hexadec-9-enoyl-[acyl-carrier protein] (n-C16:1) => 1-hexadec-9-enoyl-sn-glycerol 3-phosphate + acyl carrier protein  (cytosol)
   Genes: IAE_RS13265 or (IAE_RS02965 and IAE_RS13735)

61. 1-hexadec-7-enoyl-sn-glycerol 3-phosphate O-acyltransferase (n-C16:1), EC 2.3.1.51
   1-hexadec-9-enoyl-sn-glycerol 3-phosphate + cis-hexadec-9-enoyl-[acyl-carrier protein] (n-C16:1) => acyl carrier protein + 1,2-dihexadec-9-enoyl-sn-glycerol 3-phosphate  (cytosol)
   Genes: IAE_RS06080

62. CDP-diacylglycerol synthetase (n-C16:1), EC 2.7.7.41
   CTP + H+ + 1,2-dihexadec-9-enoyl-sn-glycerol 3-phosphate => CDP-1,2-dihexadec-9-enoylglycerol + Diphosphate  (cytosol)
   Genes: IAE_RS16390 or IAE_RS06230

63. CDP-Diacylglycerol pyrophostatase (n-C16:1), EC 3.6.1.26
   CDP-1,2-dihexadec-9-enoylglycerol + H2O => CMP + 2 H+ + 1,2-dihexadec-9-enoyl-sn-glycerol 3-phosphate  (cytosol)
   Genes: IAE_RS12740

64. Phosphatidylglycerol synthase (n-C16:1), EC 2.7.8.5
   CDP-1,2-dihexadec-9-enoylglycerol + Glycerol 3-phosphate => CMP + H+ + Phosphatidylglycerophosphate (dihexadec-9-enoyl, n-C16:1)  (cytosol)
   Genes: IAE_RS19375 or IAE_RS06225

65. phosphatidylglycerol phosphate phosphatase (n-C16:1), EC 3.1.3.27
   H2O + Phosphatidylglycerophosphate (dihexadec-9-enoyl, n-C16:1) => Phosphatidylglycerol (dihexadec-9-enoyl, n-C16:1) + phosphate  (cytosol)
   Genes: IAE_RS08675 or IAE_RS15340

66. Phosphatidylserine syntase (n-C16:1), EC 2.7.8.8
   CDP-1,2-dihexadec-9-enoylglycerol + L-serine => CMP + H+ + phosphatidylserine (dihexadec-9-enoyl, n-C16:1)  (cytosol)
   Genes: IAE_RS19240

67. Phosphatidylserine decarboxylase (n-C16:1), EC 4.1.1.65
   H+ + phosphatidylserine (dihexadec-9-enoyl, n-C16:1) => CO2 + phosphatidylethanolamine (dihexadec-9enoyl, n-C16:1)  (cytosol)
   Genes: IAE_RS14680

68. Lysophospholipase L1 (2-acylglycerophosphotidate, n-C16:1), EC 3.1.1.5
   1-hexadec-9-enoyl-sn-glycerol 3-phosphate + H2O => Glycerol 3-phosphate + H+ + Hexadecenoate (n-C16:1)  (cytosol)
   Genes: IAE_RS09165

69. glycerol-3-phosphate acyltransferase (C18:0), EC 2.3.1.15
   Glycerol 3-phosphate + Octadecanoyl-ACP (n-C18:0ACP) => 1-octadecanoyl-sn-glycerol 3-phosphate + acyl carrier protein  (cytosol)
   Genes: IAE_RS13265 or (IAE_RS13735 and IAE_RS02965)

70. stearoyl-1-acylglycerol-3-phosphate O-acyltransferase, EC 2.3.1.51
   1-octadecanoyl-sn-glycerol 3-phosphate + Stearoyl-CoA (n-C18:0CoA) => CoA + 1,2-dioctadecanoyl-sn-glycerol 3-phosphate  (cytosol)
   Genes: IAE_RS06080

71. CDP-diacylglycerol synthetase (n-C18:0), EC 2.7.7.41
   CTP + H+ + 1,2-dioctadecanoyl-sn-glycerol 3-phosphate => CDP-1,2-dioctadecanoylglycerol + Diphosphate  (cytosol)
   Genes: IAE_RS16390 or IAE_RS06230

72. CDP-Diacylglycerol pyrophostatase (n-C18:0), EC 3.6.1.26
   CDP-1,2-dioctadecanoylglycerol + H2O => CMP + 2 H+ + 1,2-dioctadecanoyl-sn-glycerol 3-phosphate  (cytosol)
   Genes: IAE_RS12740

73. Phosphatidylglycerol synthase (n-C18:0), EC 2.7.8.5
   CDP-1,2-dioctadecanoylglycerol + Glycerol 3-phosphate => CMP + H+ + Phosphatidylglycerophosphate (dioctadecanoyl, n-C18:0)  (cytosol)
   Genes: IAE_RS06225 or IAE_RS19375

74. phosphatidylglycerol phosphate phosphatase (n-C18:0), EC 3.1.3.27
   H2O + Phosphatidylglycerophosphate (dioctadecanoyl, n-C18:0) => Phosphatidylglycerol (dioctadecanoyl, n-C18:0) + phosphate  (cytosol)
   Genes: IAE_RS08675 or IAE_RS15340

75. Phosphatidylserine syntase (n-C18:0), EC 2.7.8.8
   CDP-1,2-dioctadecanoylglycerol + L-serine => CMP + H+ + phosphatidylserine (dioctadecanoyl, n-C18:0)  (cytosol)
   Genes: IAE_RS19240

76. Phosphatidylserine decarboxylase (n-C18:0), EC 4.1.1.65
   H+ + phosphatidylserine (dioctadecanoyl, n-C18:0) => CO2 + phosphatidylethanolamine (dioctadecanoyl, n-C18:0)  (cytosol)
   Genes: IAE_RS14680

77. 1-octadecanoyl-sn-glycerol 3-phosphate O-acyltransferase (n-C18:0), EC 2.3.1.51
   1-octadecanoyl-sn-glycerol 3-phosphate + Octadecanoyl-ACP (n-C18:0ACP) => acyl carrier protein + 1,2-dioctadecanoyl-sn-glycerol 3-phosphate  (cytosol)
   Genes: IAE_RS06080

78. Lysophospholipase L1 (2-acylglycerophosphotidate, n-C18:0), EC 3.1.1.5
   1-octadecanoyl-sn-glycerol 3-phosphate + H2O => Glycerol 3-phosphate + H+ + octadecanoate (n-C18:0)  (cytosol)
   Genes: IAE_RS09165

79. glycerol-3-phosphate acyltransferase (C18:1), EC 2.3.1.15
   Glycerol 3-phosphate + cis-octadec-11-enoyl-[acyl-carrier protein] (n-C18:1) => 1-octadec-11-enoyl-sn-glycerol 3-phosphate + acyl carrier protein  (cytosol)
   Genes: IAE_RS13265 or (IAE_RS13735 and IAE_RS02965)

80. 1-octadec-7-enoyl-sn-glycerol 3-phosphate O-acyltransferase (n-C18:1), EC 2.3.1.51
   1-octadec-11-enoyl-sn-glycerol 3-phosphate + cis-octadec-11-enoyl-[acyl-carrier protein] (n-C18:1) => acyl carrier protein + 1,2-dioctadec-11-enoyl-sn-glycerol 3-phosphate  (cytosol)
   Genes: IAE_RS06080

81. CDP-diacylglycerol synthetase (n-C18:1), EC 2.7.7.41
   CTP + H+ + 1,2-dioctadec-11-enoyl-sn-glycerol 3-phosphate => CDP-1,2-dioctadec-11-enoylglycerol + Diphosphate  (cytosol)
   Genes: IAE_RS06230 or IAE_RS16390

82. CDP-Diacylglycerol pyrophostatase (n-C18:1), EC 3.6.1.26
   CDP-1,2-dioctadec-11-enoylglycerol + H2O => CMP + 2 H+ + 1,2-dioctadec-11-enoyl-sn-glycerol 3-phosphate  (cytosol)
   Genes: IAE_RS12740

83. Phosphatidylglycerol synthase (n-C18:1), EC 2.7.8.5
   CDP-1,2-dioctadec-11-enoylglycerol + Glycerol 3-phosphate => CMP + H+ + Phosphatidylglycerophosphate (dioctadec-11-enoyl, n-C18:1)  (cytosol)
   Genes: IAE_RS19375 or IAE_RS06225

84. phosphatidylglycerol phosphate phosphatase (n-C18:1), EC 3.1.3.27
   H2O + Phosphatidylglycerophosphate (dioctadec-11-enoyl, n-C18:1) => Phosphatidylglycerol (dioctadec-11-enoyl, n-C18:1) + phosphate  (cytosol)
   Genes: IAE_RS08675 or IAE_RS15340

85. Phosphatidylserine syntase (n-C18:1), EC 2.7.8.8
   CDP-1,2-dioctadec-11-enoylglycerol + L-serine => CMP + H+ + phosphatidylserine (dioctadec-11-enoyl, n-C18:1)  (cytosol)
   Genes: IAE_RS19240

86. Phosphatidylserine decarboxylase (n-C18:1), EC 4.1.1.65
   H+ + phosphatidylserine (dioctadec-11-enoyl, n-C18:1) => CO2 + phosphatidylethanolamine (dioctadec-11-enoyl, n-C18:1)  (cytosol)
   Genes: IAE_RS14680

87. Lysophospholipase L1 (2-acylglycerophosphotidate, n-C18:1), EC 3.1.1.5
   1-octadec-11-enoyl-sn-glycerol 3-phosphate + H2O => Glycerol 3-phosphate + H+ + octadecenoate (n-C18:1)  (cytosol)
   Genes: IAE_RS09165

88. anteisopentadecanoyl-glycerol-3-phosphate O-acyltransferase, EC 2.3.1.15
   fa4coa,Anteiso-C15:0 CoA Anteisopentadecanoyl-CoA + Glycerol 3-phosphate + H+ => 1-anteisopentadecanoyl-sn-glycerol 3-phosphate (12-methyl-tetradecanoyl, anteiso-C15) + CoA  (cytosol)
   Genes: IAE_RS13265 or (IAE_RS02965 and IAE_RS13735)

89. anteisopentadecanoyl-1-acylglycerol-3-phosphate O-acyltransferase, EC 2.3.1.51
   1-anteisopentadecanoyl-sn-glycerol 3-phosphate (12-methyl-tetradecanoyl, anteiso-C15) + fa4coa,Anteiso-C15:0 CoA Anteisopentadecanoyl-CoA => CoA + H+ + 1,2-dianteisopentadecanoyl-sn-glycerol 3-phosphate (12-methyl-tetradecanoyl, anteiso-C15)  (cytosol)
   Genes: IAE_RS06080

90. anteisopentadecanoyl-phosphatidate cytidylyltransferase, EC 2.7.7.41
   CTP + H+ + 1,2-dianteisopentadecanoyl-sn-glycerol 3-phosphate (12-methyl-tetradecanoyl, anteiso-C15) => CDP-1,2-dianteisopentadecanoylglycerol (12-methyl-tetradecanoyl, anteiso-C15) + Diphosphate  (cytosol)
   Genes: IAE_RS16390 or IAE_RS06230

91. anteisopentadecanoyl-CDPdiacylglycerolsn-glycerol-3-phosphate 3-phosphatidyltransferase, EC 2.7.8.5
   CDP-1,2-dianteisopentadecanoylglycerol (12-methyl-tetradecanoyl, anteiso-C15) + Glycerol 3-phosphate => CMP + H+ + Phosphatidylglycerophosphate (12-methyl-tetradecanoyl, anteiso-C15)  (cytosol)
   Genes: IAE_RS06225 or IAE_RS19375

92. anteisopentadecanoyl-Phosphatidylglycerophosphate phosphohydrolase, EC 3.1.3.27
   H2O + Phosphatidylglycerophosphate (12-methyl-tetradecanoyl, anteiso-C15) => Phosphatidylglycerol (12-methyl-tetradecanoyl, anteiso-C15) + phosphate  (cytosol)
   Genes: IAE_RS08675 or IAE_RS15340

93. anteisopentadecanoyl-CDPdiacylglycerol-serine O-phosphatidyltransferase, EC 2.7.8.8
   CDP-1,2-dianteisopentadecanoylglycerol (12-methyl-tetradecanoyl, anteiso-C15) + L-serine => CMP + H+ + Phosphatidylserine (12-methyl-tetradecanoyl, anteiso-C15)  (cytosol)
   Genes: IAE_RS19240

94. anteisopentadecanoyl-phosphatidylserine decarboxylase, EC 4.1.1.65
   H+ + Phosphatidylserine (12-methyl-tetradecanoyl, anteiso-C15) => CO2 + Phosphatidylethanolamine (12-methyl-tetradecanoyl, anteiso-C15)  (cytosol)
   Genes: IAE_RS14680

95. anteisoheptadecanoyl-glycerol-3-phosphate O-acyltransferase, EC 2.3.1.15
   fa12coa,Anteiso-C17:0 CoA Anteisoheptadecanoyl-CoA + Glycerol 3-phosphate => 1-anteisoheptadecanoyl-sn-glycerol 3-phosphate (14-methyl-hexadecanoyl, anteiso-C17) + CoA  (cytosol)
   Genes: IAE_RS13265 or (IAE_RS13735 and IAE_RS02965)

96. anteisoheptadecanoyl-1-acylglycerol-3-phosphate O-acyltransferase, EC 2.3.1.51
   1-anteisoheptadecanoyl-sn-glycerol 3-phosphate (14-methyl-hexadecanoyl, anteiso-C17) + fa12coa,Anteiso-C17:0 CoA Anteisoheptadecanoyl-CoA => CoA + 1,2-dianteisoheptadecanoyl-sn-glycerol 3-phosphate (14-methyl-hexadecanoyl, anteiso-C17)  (cytosol)
   Genes: IAE_RS06080

97. anteisoheptadecanoyl-phosphatidate cytidylyltransferase, EC 2.7.7.41
   CTP + H+ + 1,2-dianteisoheptadecanoyl-sn-glycerol 3-phosphate (14-methyl-hexadecanoyl, anteiso-C17) => CDP-1,2-dianteisoheptadecanoylglycerol (14-methyl-hexadecanoyl, anteiso-C17) + Diphosphate  (cytosol)
   Genes: IAE_RS06230 or IAE_RS16390

98. anteisoheptadecanoyl-CDPdiacylglycerolsn-glycerol-3-phosphate 3-phosphatidyltransferase, EC 2.7.8.5
   CDP-1,2-dianteisoheptadecanoylglycerol (14-methyl-hexadecanoyl, anteiso-C17) + Glycerol 3-phosphate => CMP + H+ + Phosphatidylglycerophosphate (14-methyl-hexadecanoyl, anteiso-C17)  (cytosol)
   Genes: IAE_RS06225 or IAE_RS19375

Subsystem: Glycerophospholipid metabolism